A KEGG organism pathway
Organism: Bacillus velezensis YAU B9601-Y2 (Prokaryotes > Bacteria > Bacilli > Bacillus) (part 1 of 8)
Derived from the reference map by orthology, which does not show that the pathway is active here.

Reaction sequence 1
(1) Acetyl-[acyl-carrier protein] + Malonyl-[acyl-carrier protein] <=> Acetoacetyl-[acp]. Acetyl-[acyl-carrier protein] + Malonyl-[acyl-carrier protein] <=> Acetoacetyl-[acp] + CO2 + Acyl-carrier protein (R04355, EC 2.3.1.179). Catalysed by 3-oxoacyl-[acyl-carrier-protein] synthase II: fabF (MUS_0570), fabF1 (MUS_1176).
(2) Acetoacetyl-[acp] <=> (3R)-3-Hydroxybutanoyl-[acyl-carrier protein]. (3R)-3-Hydroxybutanoyl-[acyl-carrier protein] + NADP+ <=> Acetoacetyl-[acp] + NADPH + H+ (R04533, EC 1.1.1.100). Catalysed by 3-oxoacyl-[acyl-carrier protein] reductase: fabG (MUS_1742), ymfI (MUS_1843), dfnC (MUS_2662), fabG2 (MUS_3212), yvaG (MUS_3684).
(3) (3R)-3-Hydroxybutanoyl-[acyl-carrier protein] <=> But-2-enoyl-[acyl-carrier protein]. (3R)-3-Hydroxybutanoyl-[acyl-carrier protein] <=> But-2-enoyl-[acyl-carrier protein] + H2O (R04428, EC 4.2.1.59). Catalysed by 3-hydroxyacyl-[acyl-carrier-protein] dehydratase: fabZ3 (MUS_4003).
(4) But-2-enoyl-[acyl-carrier protein] <=> Butyryl-[acp]. Butyryl-[acp] + NAD+ <=> But-2-enoyl-[acyl-carrier protein] + NADH + H+ (R04429, EC 1.3.1.9). Catalysed by enoyl-[acyl-carrier protein] reductase I: fabI (MUS_1217). Alternatively: Butyryl-[acp] + NADP+ <=> But-2-enoyl-[acyl-carrier protein] + NADPH + H+ (R04430, EC 1.3.1.10, 1.3.1.104). Catalysed by enoyl-[acyl-carrier protein] reductase I: fabI; enoyl-[acyl-carrier protein] reductase III: fabL (MUS_0887).
(5) Butyryl-[acp] + Malonyl-[acyl-carrier protein] <=> 3-Oxohexanoyl-[acp]. Butyryl-[acp] + Malonyl-[acyl-carrier protein] <=> 3-Oxohexanoyl-[acp] + CO2 + Acyl-carrier protein (R04952, EC 2.3.1.179). Catalysed by 3-oxoacyl-[acyl-carrier-protein] synthase II: fabF, fabF1.
(6) 3-Oxohexanoyl-[acp] <=> (3R)-3-Hydroxyhexanoyl-[acyl-carrier protein]. (3R)-3-Hydroxyhexanoyl-[acyl-carrier protein] + NADP+ <=> 3-Oxohexanoyl-[acp] + NADPH + H+ (R04953, EC 1.1.1.100). Catalysed by 3-oxoacyl-[acyl-carrier protein] reductase: fabG, ymfI, dfnC, fabG2, yvaG.
(7) (3R)-3-Hydroxyhexanoyl-[acyl-carrier protein] <=> trans-Hex-2-enoyl-[acp]. (3R)-3-Hydroxyhexanoyl-[acyl-carrier protein] <=> trans-Hex-2-enoyl-[acp] + H2O (R04954, EC 4.2.1.59). Catalysed by 3-hydroxyacyl-[acyl-carrier-protein] dehydratase: fabZ3.
(8) trans-Hex-2-enoyl-[acp] <=> Hexanoyl-[acp]. Hexanoyl-[acp] + NAD+ <=> trans-Hex-2-enoyl-[acp] + NADH + H+ (R04955, EC 1.3.1.9). Catalysed by enoyl-[acyl-carrier protein] reductase I: fabI. Alternatively: Hexanoyl-[acp] + NADP+ <=> trans-Hex-2-enoyl-[acp] + NADPH + H+ (R04956, EC 1.3.1.10, 1.3.1.104). Catalysed by enoyl-[acyl-carrier protein] reductase I: fabI; enoyl-[acyl-carrier protein] reductase III: fabL.
(9) Hexanoyl-[acp] + Malonyl-[acyl-carrier protein] <=> 3-Oxooctanoyl-[acp]. Hexanoyl-[acp] + Malonyl-[acyl-carrier protein] <=> 3-Oxooctanoyl-[acp] + CO2 + Acyl-carrier protein (R04957, EC 2.3.1.179). Catalysed by 3-oxoacyl-[acyl-carrier-protein] synthase II: fabF, fabF1.
(10) 3-Oxooctanoyl-[acp] <=> (3R)-3-Hydroxyoctanoyl-[acyl-carrier protein]. (3R)-3-Hydroxyoctanoyl-[acyl-carrier protein] + NADP+ <=> 3-Oxooctanoyl-[acp] + NADPH + H+ (R04536, EC 1.1.1.100). Catalysed by 3-oxoacyl-[acyl-carrier protein] reductase: fabG, ymfI, dfnC, fabG2, yvaG.
(11) (3R)-3-Hydroxyoctanoyl-[acyl-carrier protein] <=> trans-Oct-2-enoyl-[acp]. (3R)-3-Hydroxyoctanoyl-[acyl-carrier protein] <=> trans-Oct-2-enoyl-[acp] + H2O (R04537, EC 4.2.1.59). Catalysed by 3-hydroxyacyl-[acyl-carrier-protein] dehydratase: fabZ3.
(12) trans-Oct-2-enoyl-[acp] <=> Octanoyl-[acp]. Octanoyl-[acp] + NAD+ <=> trans-Oct-2-enoyl-[acp] + NADH + H+ (R04958, EC 1.3.1.9). Catalysed by enoyl-[acyl-carrier protein] reductase I: fabI. Alternatively: Octanoyl-[acp] + NADP+ <=> trans-Oct-2-enoyl-[acp] + NADPH + H+ (R04959, EC 1.3.1.10, 1.3.1.104). Catalysed by enoyl-[acyl-carrier protein] reductase I: fabI; enoyl-[acyl-carrier protein] reductase III: fabL.
(13) Octanoyl-[acp] + Malonyl-[acyl-carrier protein] <=> 3-Oxodecanoyl-[acp]. Octanoyl-[acp] + Malonyl-[acyl-carrier protein] <=> 3-Oxodecanoyl-[acp] + CO2 + Acyl-carrier protein (R04960, EC 2.3.1.179). Catalysed by 3-oxoacyl-[acyl-carrier-protein] synthase II: fabF, fabF1.
(14) 3-Oxodecanoyl-[acp] <=> (3R)-3-Hydroxydecanoyl-[acyl-carrier protein]. (3R)-3-Hydroxydecanoyl-[acyl-carrier protein] + NADP+ <=> 3-Oxodecanoyl-[acp] + NADPH (R04534, EC 1.1.1.100). Catalysed by 3-oxoacyl-[acyl-carrier protein] reductase: fabG, ymfI, dfnC, fabG2, yvaG.
(15) (3R)-3-Hydroxydecanoyl-[acyl-carrier protein] <=> trans-Dec-2-enoyl-[acp]. (3R)-3-Hydroxydecanoyl-[acyl-carrier protein] <=> trans-Dec-2-enoyl-[acp] + H2O (R04535, EC 4.2.1.59). Catalysed by 3-hydroxyacyl-[acyl-carrier-protein] dehydratase: fabZ3.
(16) trans-Dec-2-enoyl-[acp] <=> Decanoyl-[acp]. Decanoyl-[acp] + NAD+ <=> trans-Dec-2-enoyl-[acp] + NADH + H+ (R04961, EC 1.3.1.9). Catalysed by enoyl-[acyl-carrier protein] reductase I: fabI. Alternatively: Decanoyl-[acp] + NADP+ <=> trans-Dec-2-enoyl-[acp] + NADPH + H+ (R04962, EC 1.3.1.10, 1.3.1.104). Catalysed by enoyl-[acyl-carrier protein] reductase I: fabI; enoyl-[acyl-carrier protein] reductase III: fabL.
(17) Decanoyl-[acp] + Malonyl-[acyl-carrier protein] <=> 3-Oxododecanoyl-[acp]. Decanoyl-[acp] + Malonyl-[acyl-carrier protein] <=> 3-Oxododecanoyl-[acp] + CO2 + Acyl-carrier protein (R04963, EC 2.3.1.179). Catalysed by 3-oxoacyl-[acyl-carrier-protein] synthase II: fabF, fabF1.
(18) 3-Oxododecanoyl-[acp] <=> (3R)-3-Hydroxydodecanoyl-[acyl-carrier protein]. (3R)-3-Hydroxydodecanoyl-[acyl-carrier protein] + NADP+ <=> 3-Oxododecanoyl-[acp] + NADPH + H+ (R04964, EC 1.1.1.100). Catalysed by 3-oxoacyl-[acyl-carrier protein] reductase: fabG, ymfI, dfnC, fabG2, yvaG.
(19) (3R)-3-Hydroxydodecanoyl-[acyl-carrier protein] <=> trans-Dodec-2-enoyl-[acp]. (3R)-3-Hydroxydodecanoyl-[acyl-carrier protein] <=> trans-Dodec-2-enoyl-[acp] + H2O (R04965, EC 4.2.1.59). Catalysed by 3-hydroxyacyl-[acyl-carrier-protein] dehydratase: fabZ3.
(20) trans-Dodec-2-enoyl-[acp] <=> Dodecanoyl-[acyl-carrier protein]. Dodecanoyl-[acyl-carrier protein] + NAD+ <=> trans-Dodec-2-enoyl-[acp] + NADH + H+ (R04724, EC 1.3.1.9). Catalysed by enoyl-[acyl-carrier protein] reductase I: fabI. Alternatively: Dodecanoyl-[acyl-carrier protein] + NADP+ <=> trans-Dodec-2-enoyl-[acp] + NADPH + H+ (R04725, EC 1.3.1.10, 1.3.1.104). Catalysed by enoyl-[acyl-carrier protein] reductase I: fabI; enoyl-[acyl-carrier protein] reductase III: fabL.
(21) Dodecanoyl-[acyl-carrier protein] + Malonyl-[acyl-carrier protein] <=> 3-Oxotetradecanoyl-[acp]. Dodecanoyl-[acyl-carrier protein] + Malonyl-[acyl-carrier protein] <=> 3-Oxotetradecanoyl-[acp] + CO2 + Acyl-carrier protein (R04726, EC 2.3.1.179). Catalysed by 3-oxoacyl-[acyl-carrier-protein] synthase II: fabF, fabF1.
(22) 3-Oxotetradecanoyl-[acp] <=> (3R)-3-Hydroxytetradecanoyl-[acyl-carrier protein]. (3R)-3-Hydroxytetradecanoyl-[acyl-carrier protein] + NADP+ <=> 3-Oxotetradecanoyl-[acp] + NADPH + H+ (R04566, EC 1.1.1.100). Catalysed by 3-oxoacyl-[acyl-carrier protein] reductase: fabG, ymfI, dfnC, fabG2, yvaG.
(23) (3R)-3-Hydroxytetradecanoyl-[acyl-carrier protein] <=> trans-Tetradec-2-enoyl-[acp]. (3R)-3-Hydroxytetradecanoyl-[acyl-carrier protein] <=> trans-Tetradec-2-enoyl-[acp] + H2O (R04568, EC 4.2.1.59). Catalysed by 3-hydroxyacyl-[acyl-carrier-protein] dehydratase: fabZ3.
(24) trans-Tetradec-2-enoyl-[acp] <=> Tetradecanoyl-[acp]. Tetradecanoyl-[acp] + NAD+ <=> trans-Tetradec-2-enoyl-[acp] + NADH + H+ (R04966, EC 1.3.1.9). Catalysed by enoyl-[acyl-carrier protein] reductase I: fabI. Alternatively: Tetradecanoyl-[acp] + NADP+ <=> trans-Tetradec-2-enoyl-[acp] + NADPH + H+ (R04967, EC 1.3.1.10, 1.3.1.104). Catalysed by enoyl-[acyl-carrier protein] reductase I: fabI; enoyl-[acyl-carrier protein] reductase III: fabL.
(25) Tetradecanoyl-[acp] + Malonyl-[acyl-carrier protein] <=> 3-Oxohexadecanoyl-[acp]. Tetradecanoyl-[acp] + Malonyl-[acyl-carrier protein] <=> 3-Oxohexadecanoyl-[acp] + CO2 + Acyl-carrier protein (R04968, EC 2.3.1.179). Catalysed by 3-oxoacyl-[acyl-carrier-protein] synthase II: fabF, fabF1.
(26) 3-Oxohexadecanoyl-[acp] <=> (3R)-3-Hydroxypalmitoyl-[acyl-carrier protein]. (3R)-3-Hydroxypalmitoyl-[acyl-carrier protein] + NADP+ <=> 3-Oxohexadecanoyl-[acp] + NADPH + H+ (R04543, EC 1.1.1.100). Catalysed by 3-oxoacyl-[acyl-carrier protein] reductase: fabG, ymfI, dfnC, fabG2, yvaG.
(27) (3R)-3-Hydroxypalmitoyl-[acyl-carrier protein] <=> trans-Hexadec-2-enoyl-[acp]. (3R)-3-Hydroxypalmitoyl-[acyl-carrier protein] <=> trans-Hexadec-2-enoyl-[acp] + H2O (R04544, EC 4.2.1.59). Catalysed by 3-hydroxyacyl-[acyl-carrier-protein] dehydratase: fabZ3.
(28) trans-Hexadec-2-enoyl-[acp] <=> Hexadecanoyl-[acp]. Hexadecanoyl-[acp] + NAD+ <=> trans-Hexadec-2-enoyl-[acp] + NADH + H+ (R04969, EC 1.3.1.9). Catalysed by enoyl-[acyl-carrier protein] reductase I: fabI. Alternatively: Hexadecanoyl-[acp] + NADP+ <=> trans-Hexadec-2-enoyl-[acp] + NADPH + H+ (R04970, EC 1.3.1.10, 1.3.1.104). Catalysed by enoyl-[acyl-carrier protein] reductase I: fabI; enoyl-[acyl-carrier protein] reductase III: fabL.

Reaction sequence 2 (genes listed for only part of it)
(1) GTP <=> Formamidopyrimidine nucleoside triphosphate. GTP + H2O <=> Formamidopyrimidine nucleoside triphosphate (R00428, EC 3.5.4.16). Catalysed by GTP cyclohydrolase IA: mtrA (MUS_2527).
(2) Formamidopyrimidine nucleoside triphosphate <=> 2,5-Diaminopyrimidine nucleoside triphosphate. Formamidopyrimidine nucleoside triphosphate + H2O <=> 2,5-Diaminopyrimidine nucleoside triphosphate + Formate (R05046, EC 3.5.4.16). Catalysed by GTP cyclohydrolase IA: mtrA.
(3) 2,5-Diaminopyrimidine nucleoside triphosphate <=> 2,5-Diamino-6-(5'-triphosphoryl-3',4'-trihydroxy-2'-oxopentyl)-amino-4-oxopyrimidine (R05048, EC 3.5.4.16). Catalysed by GTP cyclohydrolase IA: mtrA.
(4) 2,5-Diamino-6-(5'-triphosphoryl-3',4'-trihydroxy-2'-oxopentyl)-amino-4-oxopyrimidine <=> 7,8-Dihydroneopterin 3'-triphosphate. 7,8-Dihydroneopterin 3'-triphosphate + H2O <=> 2,5-Diamino-6-(5'-triphosphoryl-3',4'-trihydroxy-2'-oxopentyl)-amino-4-oxopyrimidine (R04639, EC 3.5.4.16). Catalysed by GTP cyclohydrolase IA: mtrA.
(5) 7,8-Dihydroneopterin 3'-triphosphate <=> Dihydroneopterin phosphate. Reaction R04638. No gene is listed for this step.
(6) Dihydroneopterin phosphate <=> 7,8-Dihydroneopterin. Reaction R04621. No gene is listed for this step.
Alternative to steps 5-6: 7,8-Dihydroneopterin 3'-triphosphate <=> 7,8-Dihydroneopterin. 7,8-Dihydroneopterin 3'-triphosphate + 3 H2O <=> 7,8-Dihydroneopterin + 3 Orthophosphate (R04620, EC 3.1.3.1). Catalysed by alkaline phosphatase: phoA (MUS_0980); alkaline phosphatase D: phoD (MUS_0248).
(7) 7,8-Dihydroneopterin <=> 6-(Hydroxymethyl)-7,8-dihydropterin. 7,8-Dihydroneopterin <=> Glycolaldehyde + 6-(Hydroxymethyl)-7,8-dihydropterin (R03504, EC 4.1.2.25). Catalysed by 7,8-dihydroneopterin aldolase/epimerase/oxygenase: folA (MUS_0086).
(8) 6-(Hydroxymethyl)-7,8-dihydropterin <=> 6-Hydroxymethyl-7,8-dihydropterin diphosphate. ATP + 6-(Hydroxymethyl)-7,8-dihydropterin <=> AMP + 6-Hydroxymethyl-7,8-dihydropterin diphosphate (R03503, EC 2.7.6.3). Catalysed by 2-amino-4-hydroxy-6-hydroxymethyldihydropteridine diphosphokinase: folK (MUS_0087).
(9) From the product of step 7: 6-(Hydroxymethyl)-7,8-dihydropterin <=> Dihydropteroate. 6-(Hydroxymethyl)-7,8-dihydropterin + 4-Aminobenzoate <=> Dihydropteroate + H2O (R03066, EC 2.5.1.15). Catalysed by dihydropteroate synthase: sul (MUS_0085).
(10) From the product of step 8: 6-Hydroxymethyl-7,8-dihydropterin diphosphate <=> Dihydropteroate. 6-Hydroxymethyl-7,8-dihydropterin diphosphate + 4-Aminobenzoate <=> Diphosphate + Dihydropteroate (R03067, EC 2.5.1.15). Catalysed by dihydropteroate synthase: sul.
(11) Dihydropteroate <=> Dihydrofolate. ATP + Dihydropteroate + L-Glutamate <=> ADP + Orthophosphate + Dihydrofolate (R02237, EC 6.3.2.12, 6.3.2.17). Catalysed by dihydrofolate synthase / folylpolyglutamate synthase: folC (MUS_3069).
(12) Dihydrofolate <=> Tetrahydrofolate. Tetrahydrofolate + NAD+ <=> Dihydrofolate + NADH + H+ (R00936, EC 1.5.1.3). Catalysed by dihydrofolate reductase: dfrD (MUS_2051), dfrA (MUS_2357). Alternatively: Tetrahydrofolate + NADP+ <=> Dihydrofolate + NADPH + H+ (R00939, EC 1.5.1.3). Catalysed by dihydrofolate reductase: dfrD, dfrA.

Reaction sequence 3
(1) 5-Phospho-alpha-D-ribose 1-diphosphate + L-Glutamine <=> 5-Phosphoribosylamine. 5-Phosphoribosylamine + Diphosphate + L-Glutamate <=> L-Glutamine + 5-Phospho-alpha-D-ribose 1-diphosphate + H2O (R01072, EC 2.4.2.14). Catalysed by amidophosphoribosyltransferase: purF (MUS_0665).
(2) 5-Phosphoribosylamine <=> 5'-Phosphoribosylglycinamide. ATP + 5-Phosphoribosylamine + Glycine <=> ADP + Orthophosphate + 5'-Phosphoribosylglycinamide (R04144, EC 6.3.4.13). Catalysed by phosphoribosylamine---glycine ligase: purD (MUS_0669).
(3) 5'-Phosphoribosylglycinamide <=> 5'-Phosphoribosyl-N-formylglycinamide. 10-Formyltetrahydrofolate + 5'-Phosphoribosylglycinamide <=> Tetrahydrofolate + 5'-Phosphoribosyl-N-formylglycinamide (R04325, EC 2.1.2.2). Catalysed by phosphoribosylglycinamide formyltransferase 1: purN (MUS_0667). Alternatively: Formate + ATP + 5'-Phosphoribosylglycinamide <=> ADP + Orthophosphate + 5'-Phosphoribosyl-N-formylglycinamide (R06974, EC 6.3.1.21). Catalysed by phosphoribosylglycinamide formyltransferase 2: purT (MUS_0227).
(4) 5'-Phosphoribosyl-N-formylglycinamide <=> 2-(Formamido)-N1-(5'-phosphoribosyl)acetamidine. ATP + 5'-Phosphoribosyl-N-formylglycinamide + L-Glutamine + H2O <=> ADP + Orthophosphate + 2-(Formamido)-N1-(5'-phosphoribosyl)acetamidine + L-Glutamate (R04463, EC 6.3.5.3). Catalysed by phosphoribosylformylglycinamidine synthase subunit PurS: purS (MUS_0662); phosphoribosylformylglycinamidine synthase subunit PurQ / glutaminase: purQ (MUS_0663); phosphoribosylformylglycinamidine synthase subunit PurL: purL (MUS_0664).
(5) 2-(Formamido)-N1-(5'-phosphoribosyl)acetamidine <=> Aminoimidazole ribotide. ATP + 2-(Formamido)-N1-(5'-phosphoribosyl)acetamidine <=> ADP + Orthophosphate + Aminoimidazole ribotide (R04208, EC 6.3.3.1). Catalysed by phosphoribosylformylglycinamidine cyclo-ligase: purM (MUS_0666).
(6) Aminoimidazole ribotide <=> 5-Carboxyamino-1-(5-phospho-D-ribosyl)imidazole. ATP + Aminoimidazole ribotide + HCO3- <=> ADP + Orthophosphate + 5-Carboxyamino-1-(5-phospho-D-ribosyl)imidazole (R07404, EC 6.3.4.18). Catalysed by 5-(carboxyamino)imidazole ribonucleotide synthase: purK (MUS_0659).
(7) 5-Carboxyamino-1-(5-phospho-D-ribosyl)imidazole <=> 1-(5-Phospho-D-ribosyl)-5-amino-4-imidazolecarboxylate (R07405, EC 5.4.99.18). Catalysed by 5-(carboxyamino)imidazole ribonucleotide mutase: purE (MUS_0658).
(8) 1-(5-Phospho-D-ribosyl)-5-amino-4-imidazolecarboxylate <=> 1-(5'-Phosphoribosyl)-5-amino-4-(N-succinocarboxamide)-imidazole. ATP + 1-(5-Phospho-D-ribosyl)-5-amino-4-imidazolecarboxylate + L-Aspartate <=> ADP + Orthophosphate + 1-(5'-Phosphoribosyl)-5-amino-4-(N-succinocarboxamide)-imidazole (R04591, EC 6.3.2.6). Catalysed by phosphoribosylaminoimidazole-succinocarboxamide synthase: purC (MUS_0661).
(9) 1-(5'-Phosphoribosyl)-5-amino-4-(N-succinocarboxamide)-imidazole <=> 1-(5'-Phosphoribosyl)-5-amino-4-imidazolecarboxamide. 1-(5'-Phosphoribosyl)-5-amino-4-(N-succinocarboxamide)-imidazole <=> Fumarate + 1-(5'-Phosphoribosyl)-5-amino-4-imidazolecarboxamide (R04559, EC 4.3.2.2). Catalysed by adenylosuccinate lyase: purB (MUS_0660).
(10) 1-(5'-Phosphoribosyl)-5-amino-4-imidazolecarboxamide <=> 1-(5'-Phosphoribosyl)-5-formamido-4-imidazolecarboxamide. 10-Formyltetrahydrofolate + 1-(5'-Phosphoribosyl)-5-amino-4-imidazolecarboxamide <=> Tetrahydrofolate + 1-(5'-Phosphoribosyl)-5-formamido-4-imidazolecarboxamide (R04560, EC 2.1.2.3). Catalysed by phosphoribosylaminoimidazolecarboxamide formyltransferase / IMP cyclohydrolase: purH (MUS_0668).
(11) 1-(5'-Phosphoribosyl)-5-formamido-4-imidazolecarboxamide <=> IMP. IMP + H2O <=> 1-(5'-Phosphoribosyl)-5-formamido-4-imidazolecarboxamide (R01127, EC 3.5.4.10). Catalysed by phosphoribosylaminoimidazolecarboxamide formyltransferase / IMP cyclohydrolase: purH.

Reaction sequence 4
(1) Acetyl-CoA + Oxaloacetate <=> Citrate. Citrate + CoA <=> Acetyl-CoA + H2O + Oxaloacetate (R00351, EC 2.3.3.1, 2.3.3.5). Catalysed by citrate synthase: citA (MUS_0983), mmgD (MUS_2704), citZ (MUS_3190).
(2) Citrate <=> Isocitrate. Citrate <=> cis-Aconitate + H2O (R01325, EC 4.2.1.3). Catalysed by aconitate hydratase: citB (MUS_2130). Then: Isocitrate <=> cis-Aconitate + H2O (R01900, EC 4.2.1.3). Catalysed by aconitate hydratase: citB. Alternatively: Citrate <=> Isocitrate (R01324, EC 4.2.1.3). Catalysed by aconitate hydratase: citB.
(3) Isocitrate <=> 2-Oxoglutarate. Isocitrate + NADP+ <=> Oxalosuccinate + NADPH + H+ (R01899, EC 1.1.1.42). Catalysed by isocitrate dehydrogenase: icd (MUS_3189). Then: Oxalosuccinate <=> 2-Oxoglutarate + CO2 (R00268, EC 1.1.1.42). Catalysed by isocitrate dehydrogenase: icd. Alternatively: Isocitrate + NADP+ <=> 2-Oxoglutarate + CO2 + NADPH + H+ (R00267, EC 1.1.1.42). Catalysed by isocitrate dehydrogenase: icd.
(4) 2-Oxoglutarate + Enzyme N6-(lipoyl)lysine => [Dihydrolipoyllysine-residue succinyltransferase] S-succinyldihydrolipoyllysine. 2-Oxoglutarate + Thiamin diphosphate <=> 3-Carboxy-1-hydroxypropyl-ThPP + CO2 (R00621, EC 1.2.4.2). Catalysed by 2-oxoglutarate dehydrogenase E1 component: odhA (MUS_2287). Then: 3-Carboxy-1-hydroxypropyl-ThPP + Enzyme N6-(lipoyl)lysine <=> [Dihydrolipoyllysine-residue succinyltransferase] S-succinyldihydrolipoyllysine + Thiamin diphosphate (R03316, EC 1.2.4.2). Catalysed by 2-oxoglutarate dehydrogenase E1 component: odhA. Alternatively: 2-Oxoglutarate + Enzyme N6-(lipoyl)lysine <=> [Dihydrolipoyllysine-residue succinyltransferase] S-succinyldihydrolipoyllysine + CO2 (R01700, EC 1.2.4.2). Catalysed by 2-oxoglutarate dehydrogenase E1 component: odhA.
(5) [Dihydrolipoyllysine-residue succinyltransferase] S-succinyldihydrolipoyllysine => Succinyl-CoA + Enzyme N6-(dihydrolipoyl)lysine. Succinyl-CoA + Enzyme N6-(dihydrolipoyl)lysine <=> CoA + [Dihydrolipoyllysine-residue succinyltransferase] S-succinyldihydrolipoyllysine (R02570, EC 2.3.1.61). Catalysed by 2-oxoglutarate dehydrogenase E2 component (dihydrolipoamide succinyltransferase): odhB (MUS_2286).
(6) Enzyme N6-(dihydrolipoyl)lysine <=> Enzyme N6-(lipoyl)lysine. Enzyme N6-(dihydrolipoyl)lysine + NAD+ <=> Enzyme N6-(lipoyl)lysine + NADH + H+ (R07618, EC 1.8.1.4). Catalysed by dihydrolipoyl dehydrogenase: acoL (MUS_0838), pdhD (MUS_1556), bfmBC (MUS_2696).
(7) Succinyl-CoA <=> Succinate. ATP + Succinate + CoA <=> ADP + Orthophosphate + Succinyl-CoA (R00405, EC 6.2.1.5). Catalysed by succinyl-CoA synthetase alpha subunit: sucD (MUS_1761); succinyl-CoA synthetase beta subunit: sucC (MUS_1760).
(8) Succinate <=> Fumarate. Quinone + Succinate <=> Hydroquinone + Fumarate (R02164, EC 1.3.5.1). Catalysed by succinate dehydrogenase flavoprotein subunit: sdhA (MUS_3117); succinate dehydrogenase iron-sulfur subunit: sdhB (MUS_3116); succinate dehydrogenase cytochrome b subunit: sdhC (MUS_3118).
(9) Fumarate <=> (S)-Malate. (S)-Malate <=> Fumarate + H2O (R01082, EC 4.2.1.2). Catalysed by fumarate hydratase, class II: citG (MUS_3609).
(10) (S)-Malate <=> Oxaloacetate. (S)-Malate + NAD+ <=> Oxaloacetate + NADH + H+ (R00342, EC 1.1.1.37). Catalysed by malate dehydrogenase: mdh (MUS_3188).

Reaction sequence 5
(1) Pyruvate <=> (S)-2-Acetolactate. (S)-2-Acetolactate + CO2 <=> 2 Pyruvate (R00226, EC 2.2.1.6). Catalysed by acetolactate synthase I/II/III large subunit: ilvB (MUS_3097), alsS (MUS_3952); acetolactate synthase I/III small subunit: ilvH (MUS_3096).
(2) (S)-2-Acetolactate <=> 3-Hydroxy-3-methyl-2-oxobutanoic acid (R05071, EC 1.1.1.86). Catalysed by ketol-acid reductoisomerase: ilvC (MUS_3095).
(3) 3-Hydroxy-3-methyl-2-oxobutanoic acid => (R)-2,3-Dihydroxy-3-methylbutanoate. (R)-2,3-Dihydroxy-3-methylbutanoate + NADP+ <=> 3-Hydroxy-3-methyl-2-oxobutanoic acid + NADPH + H+ (R04440, EC 1.1.1.86). Catalysed by ketol-acid reductoisomerase: ilvC.
Alternative to steps 2-3: (S)-2-Acetolactate => (R)-2,3-Dihydroxy-3-methylbutanoate. (R)-2,3-Dihydroxy-3-methylbutanoate + NADP+ <=> (S)-2-Acetolactate + NADPH + H+ (R04439, EC 1.1.1.86). Catalysed by ketol-acid reductoisomerase: ilvC.
(4) (R)-2,3-Dihydroxy-3-methylbutanoate <=> 3-Methyl-2-oxobutanoic acid. (R)-2,3-Dihydroxy-3-methylbutanoate <=> 3-Methyl-2-oxobutanoic acid + H2O (R04441, EC 4.2.1.9). Catalysed by dihydroxy-acid dehydratase: ilvD (MUS_2362).
(5) 3-Methyl-2-oxobutanoic acid <=> L-Valine. L-Valine + 2-Oxoglutarate <=> 3-Methyl-2-oxobutanoic acid + L-Glutamate (R01214, EC 2.6.1.42). Catalysed by branched-chain amino acid aminotransferase: ybgE (MUS_0235), ywaA (MUS_4248).
(6) New starting compound: 2-Oxobutanoate <=> (S)-2-Aceto-2-hydroxybutanoate. Pyruvate + 2-Oxobutanoate <=> (S)-2-Aceto-2-hydroxybutanoate + CO2 (R08648, EC 2.2.1.6). Catalysed by acetolactate synthase I/II/III large subunit: ilvB, alsS; acetolactate synthase I/III small subunit: ilvH.
(7) (S)-2-Aceto-2-hydroxybutanoate <=> (R)-3-Hydroxy-3-methyl-2-oxopentanoate (R05069, EC 1.1.1.86). Catalysed by ketol-acid reductoisomerase: ilvC.
(8) (R)-3-Hydroxy-3-methyl-2-oxopentanoate => (R)-2,3-Dihydroxy-3-methylpentanoate. (R)-2,3-Dihydroxy-3-methylpentanoate + NADP+ <=> (R)-3-Hydroxy-3-methyl-2-oxopentanoate + NADPH + H+ (R05068, EC 1.1.1.86). Catalysed by ketol-acid reductoisomerase: ilvC.
(9) (R)-2,3-Dihydroxy-3-methylpentanoate <=> (S)-3-Methyl-2-oxopentanoic acid. (R)-2,3-Dihydroxy-3-methylpentanoate <=> (S)-3-Methyl-2-oxopentanoic acid + H2O (R05070, EC 4.2.1.9). Catalysed by dihydroxy-acid dehydratase: ilvD.
(10) (S)-3-Methyl-2-oxopentanoic acid <=> L-Isoleucine. L-Isoleucine + 2-Oxoglutarate <=> (S)-3-Methyl-2-oxopentanoic acid + L-Glutamate (R02199, EC 2.6.1.42). Catalysed by branched-chain amino acid aminotransferase: ybgE, ywaA.

Reaction sequence 6
(1) L-Methionine <=> S-Adenosyl-L-methionine. Orthophosphate + Diphosphate + S-Adenosyl-L-methionine <=> ATP + L-Methionine + H2O (R00177, EC 2.5.1.6). Catalysed by S-adenosylmethionine synthetase: metK (MUS_3341).
(2) S-Adenosyl-L-methionine <=> S-Adenosylmethioninamine. S-Adenosyl-L-methionine + H+ <=> S-Adenosylmethioninamine + CO2 (R00178, EC 4.1.1.50). Catalysed by S-adenosylmethionine decarboxylase: speD (MUS_3176).
(3) S-Adenosylmethioninamine <=> 5'-Methylthioadenosine. S-Adenosylmethioninamine + Putrescine <=> 5'-Methylthioadenosine + Spermidine (R01920, EC 2.5.1.16). Catalysed by spermidine synthase: speE (MUS_4120).
(4) 5'-Methylthioadenosine <=> 5-Methylthio-D-ribose. 5'-Methylthioadenosine + H2O <=> Adenine + 5-Methylthio-D-ribose (R01401, EC 3.2.2.9). Catalysed by adenosylhomocysteine nucleosidase: mtn (MUS_2913).
(5) 5-Methylthio-D-ribose <=> S-Methyl-5-thio-D-ribose 1-phosphate. ATP + 5-Methylthio-D-ribose <=> ADP + S-Methyl-5-thio-D-ribose 1-phosphate (R04143, EC 2.7.1.100). Catalysed by 5-methylthioribose kinase: mtnK (MUS_1437).
Alternative to steps 4-5: 5'-Methylthioadenosine <=> S-Methyl-5-thio-D-ribose 1-phosphate. 5'-Methylthioadenosine + Orthophosphate <=> Adenine + S-Methyl-5-thio-D-ribose 1-phosphate (R01402, EC 2.4.2.28). Catalysed by purine-nucleoside/S-methyl-5'-thioadenosine phosphorylase / adenosine deaminase: MUS_1684.
(6) S-Methyl-5-thio-D-ribose 1-phosphate <=> S-Methyl-5-thio-D-ribulose 1-phosphate (R04420, EC 5.3.1.23). Catalysed by methylthioribose-1-phosphate isomerase: mtnA (MUS_1436).
(7) S-Methyl-5-thio-D-ribulose 1-phosphate <=> 2,3-Diketo-5-methylthiopentyl-1-phosphate. S-Methyl-5-thio-D-ribulose 1-phosphate <=> 2,3-Diketo-5-methylthiopentyl-1-phosphate + H2O (R07392, EC 4.2.1.109). Catalysed by methylthioribulose-1-phosphate dehydratase: mtnB (MUS_1442).
(8) 2,3-Diketo-5-methylthiopentyl-1-phosphate <=> 2-Hydroxy-3-keto-5-methylthiopentenyl-1-phosphate (R07393, EC 5.3.2.5). Catalysed by 2,3-diketo-5-methylthiopentyl-1-phosphate enolase: mtnW (MUS_1440).
(9) 2-Hydroxy-3-keto-5-methylthiopentenyl-1-phosphate <=> 1,2-Dihydroxy-5-(methylthio)pent-1-en-3-one. 2-Hydroxy-3-keto-5-methylthiopentenyl-1-phosphate + H2O <=> 1,2-Dihydroxy-5-(methylthio)pent-1-en-3-one + Orthophosphate (R07394, EC 3.1.3.87). Catalysed by 2-hydroxy-3-keto-5-methylthiopentenyl-1-phosphate phosphatase: mtnX (MUS_1441).
(10) 1,2-Dihydroxy-5-(methylthio)pent-1-en-3-one <=> 4-Methylthio-2-oxobutanoic acid. 1,2-Dihydroxy-5-(methylthio)pent-1-en-3-one + Oxygen <=> 4-Methylthio-2-oxobutanoic acid + Formate (R07364, EC 1.13.11.54). Catalysed by 1,2-dihydroxy-3-keto-5-methylthiopentene dioxygenase: mtnD (MUS_1443).
(11) 4-Methylthio-2-oxobutanoic acid => L-Methionine. L-Glutamine + 4-Methylthio-2-oxobutanoic acid <=> 2-Oxoglutaramate + L-Methionine (R12507, EC 2.6.1.117). Catalysed by L-glutamine---4-(methylsulfanyl)-2-oxobutanoate aminotransferase: mtnE (MUS_1439).

Reaction sequence 7
(1) alpha-D-Glucose <=> alpha-D-Glucose 6-phosphate. ATP + alpha-D-Glucose <=> ADP + alpha-D-Glucose 6-phosphate (R01786, EC 2.7.1.2). Catalysed by glucokinase: glcK (MUS_2781).
(2) alpha-D-Glucose 6-phosphate <=> D-Fructose 6-phosphate (R13199, EC 5.3.1.9). Catalysed by glucose-6-phosphate isomerase: pgi (MUS_3421).
(3) D-Fructose 6-phosphate <=> D-Fructose 1,6-bisphosphate. ATP + D-Fructose 6-phosphate <=> ADP + D-Fructose 1,6-bisphosphate (R00756, EC 2.7.1.11). Catalysed by 6-phosphofructokinase 1: pfkA (MUS_3199).
(4) D-Fructose 1,6-bisphosphate <=> Glycerone phosphate + D-Glyceraldehyde 3-phosphate (R01068, EC 4.1.2.13). Catalysed by fructose-bisphosphate aldolase, class II: fbaA (MUS_4087).
(5) Glycerone phosphate <=> D-Glyceraldehyde 3-phosphate. D-Glyceraldehyde 3-phosphate <=> Glycerone phosphate (R01015, EC 5.3.1.1). Catalysed by triosephosphate isomerase (TIM): tpiA (MUS_3722).
(6) D-Glyceraldehyde 3-phosphate <=> 3-Phospho-D-glyceroyl phosphate. D-Glyceraldehyde 3-phosphate + Orthophosphate + NAD+ <=> 3-Phospho-D-glyceroyl phosphate + NADH + H+ (R01061, EC 1.2.1.12, 1.2.1.59). Catalysed by glyceraldehyde 3-phosphate dehydrogenase (phosphorylating): gapA (MUS_3725); glyceraldehyde-3-phosphate dehydrogenase (NAD(P)+) (phosphorylating): gapB (MUS_3177). Alternatively: D-Glyceraldehyde 3-phosphate + Orthophosphate + NADP+ <=> 3-Phospho-D-glyceroyl phosphate + NADPH + H+ (R01063, EC 1.2.1.59). Catalysed by glyceraldehyde-3-phosphate dehydrogenase (NAD(P)+) (phosphorylating): gapB.
(7) 3-Phospho-D-glyceroyl phosphate <=> 3-Phospho-D-glycerate. ATP + 3-Phospho-D-glycerate <=> ADP + 3-Phospho-D-glyceroyl phosphate (R01512, EC 2.7.2.3). Catalysed by phosphoglycerate kinase: pgk (MUS_3723).
(8) 3-Phospho-D-glycerate <=> 2-Phospho-D-glycerate. 2-Phospho-D-glycerate <=> 3-Phospho-D-glycerate (R01518, EC 5.4.2.12). Catalysed by 2,3-bisphosphoglycerate-independent phosphoglycerate mutase: pgm2 (MUS_3721).
(9) 2-Phospho-D-glycerate <=> Phosphoenolpyruvate. 2-Phospho-D-glycerate <=> Phosphoenolpyruvate + H2O (R00658, EC 4.2.1.11). Catalysed by enolase 1/2/3: eno (MUS_3720).

The pathway described above: Metabolic pathways - Bacillus velezensis YAU B9601-Y2
KEGG pathway bqy01100
Class: Pathway map
